One subsystem of EMBL GEMs Bacillus pseudomycoides DSM 12442, a genome-scale metabolic model of Bacillus pseudomycoides DSM 12442: 24 reactions and 21 genes.
The model file names no subsystems; reactions are grouped by the subsystem or pathway that their identifiers have in BiGG, VMH, KEGG or MetaCyc, so a group may be only a fragment of its pathway.

reaction | equation | compartment | EC | gene rule | PMID
Acetylornithine deacetylase | N2-Acetyl-L-ornithine + H2O => Acetate + L Ornithine | cytosol | 3.5.1.14, 3.5.1.16 | - | -
N6 acetyl LL 2 6 diaminoheptanedioate amidohydrolase | H2O + N6 Acetyl LL 2 6 diaminopimelate <=> LL-2,6-Diaminoheptanedioate + Acetate | cytosol | - | BPMYX0001_RS16790 | -
Ornithine carbamoyltransferase | Carbamoyl phosphate + L Ornithine <=> L-Citrulline + H+ + Phosphate | cytosol | 2.1.3.3 | argF | -
Ornithine transaminase | 2-Oxoglutarate + L Ornithine => L-Glutamate + L-Glutamate 5-semialdehyde | cytosol | 2.6.1.13 | rocD | -
Acetyl L L diaminopimelate aminotransferase | L-Glutamate + N Acetyl L 2 amino 6 oxopimelate => 2-Oxoglutarate + N6 Acetyl LL 2 6 diaminopimelate | cytosol | - | BPMYX0001_RS16930 | -
Histidinol phosphate transaminase | L-Glutamate + 3-(Imidazol-4-yl)-2-oxopropyl phosphate => 2-Oxoglutarate + H+ + L-Histidinol phosphate | cytosol | 2.6.1.9 | hisC | -
Ornithine transacetylase | N2-Acetyl-L-ornithine + L-Glutamate <=> N-Acetyl-L-glutamate + L Ornithine | cytosol | 2.3.1.35 | argJ | -
Tetrahydrodipicolinate acetyltransferase | Acetyl-CoA + H2O + 2,3,4,5-Tetrahydrodipicolinate => CoA + N Acetyl L 2 amino 6 oxopimelate | cytosol | 2.3.1.-, 2.3.1.89 | dapD | -
Arginase | L-Arginine + H2O => Urea + L Ornithine | cytosol | 3.5.3.1 | rocF | -
Dihydroxy acid dehydratase  2 3 dihydroxy 3 methylpentanoate | (R)-2,3-Dihydroxy-3-methylpentanoate => H2O + R 2 Oxo 3 methylpentanoate | cytosol | - | ilvD | -
Isoleucine dehydrogenase | H2O + L-Isoleucine + NAD+ <=> H+ + NADH + Ammonium + R 2 Oxo 3 methylpentanoate | cytosol | 1.4.1.20, 1.4.1.9 | BPMYX0001_RS18000 | -
2 3 diketo 5 methylthiopentyl 1 phosphate enolase | 2,3-diketo-5-methylthio-1-phosphopentane <=> H+ + 2 hydroxy 3 keto 5 methylthiopentenyl 1 phosphate | cytosol | 3.1.3.77, 5.3.2.5 | mtnW | -
2 hydroxy 3 keto 5 methylthiopentenyl 1 phosphate phophatase | H2O + 2 hydroxy 3 keto 5 methylthiopentenyl 1 phosphate => H+ + Phosphate + 1 2 dihydroxy 3 keto 5 methylthiopentene | cytosol | - | BPMYX0001_RS17075 | -
3 hydroxyisobutyrate dehydrogenase | NAD+ + 3-Hydroxy-2-methylpropanoate => H+ + NADH + 2R 2 Methyl 3 oxopropanoate | cytosol | - | - | -
Imidazoleglycerol phosphate dehydratase | D-erythro-1-(Imidazol-4-yl)glycerol 3-phosphate + H+ => H2O + 3-(Imidazol-4-yl)-2-oxopropyl phosphate | cytosol | 4.2.1.19 | hisB | -
Imidazolonepropionase | H2O + 4-Imidazolone-5-propanoate => N-Formimidoyl-L-glutamate | cytosol | 3.5.2, 3.5.2.7 | hutI | -
Formimidoylglutamase | H2O + N-Formimidoyl-L-glutamate => L-Glutamate + Formamide | cytosol | 3.5.3.8 | hutG | -
Methylmalonate semialdehyde dehydrogenase  acylating | CoA + NAD+ + S Methylmalonate semialdehyde => CO2 + NADH + Propanoyl-CoA | cytosol | - | BPMYX0001_RS10400 | -
Phosphoribosyl AMP cyclohydrolase | H+ + H2O + 1-(5-Phosphoribosyl)-AMP => 1-(5-Phosphoribosyl)-5-[(5-phosphoribosylamino)methylideneamino]imidazole-4-carboxamide | cytosol | 3.5.4.19 | hisI | -
O succinylhomoserine lyase  methanethiol | O-Succinyl-L-homoserine + Methanethiol => H+ + L-Methionine + Succinate | cytosol | 4.2.99.9 | BPMYX0001_RS18590 | -
L methionine S oxide reductase  H2O2 | Hydrogen peroxide + L-Methionine => H2O + L Methionine S oxide | cytosol | - | msrA | -
L methionine S oxide reductase  trdrd | Reduced thioredoxin + L Methionine S oxide => H2O + L-Methionine + Oxidized thioredoxin | cytosol | 1.8.4.13, 1.8.4.14 | msrA | -
Tryptophanase  L cysteine | L-Cysteine + H2O => H+ + Hydrogen sulfide + Ammonium + Pyruvate | cytosol | 4.4.1.1, 4.4.1.28, 4.4.1.8 | BPMYX0001_RS18985 | -
2 keto 4 methylthiobutyrate transamination | L-Aspartate + 2-keto-4-methylthiobutyrate => L-Methionine + Oxaloacetate | cytosol | - | BPMYX0001_RS17065 | -

Genes: BPMYX0001_RS16790, dapD, BPMYX0001_RS16930, rocF, ilvD, mtnW, hutG, BPMYX0001_RS17075, hisC, hisB, BPMYX0001_RS18000, hutI, msrA, BPMYX0001_RS10400, argF, rocD, argJ, hisI, BPMYX0001_RS18590, BPMYX0001_RS18985, BPMYX0001_RS17065

Subsystem: Amino acids and related molecules